One subsystem of backUp (SysBioChalmers/LiverCellMetabolismSimulation), a genome-scale metabolic model of Homo sapiens: 9 reactions and 12 genes.

1. HMR_0709, EC 3.1.2.2, 3.1.2.22
   H2O + palmitoyl-CoA -> CoA + palmitate  (compartment p)
   Genes: ACOT7 or ACOT2 or PPT1 or BAAT or ACOT4 or ACOT1 or ACOT6 or ENSG00000205794 or PPT2

2. HMR_2172, EC 3.1.2.14, 3.1.2.21
   dodecanoyl-[ACP] + H2O -> [ACP] + lauric acid  (cytosol)
   Genes: OLAH or FASN

3. HMR_2150, EC 2.3.1.85
   [ACP] + acetyl-CoA -> acetyl-[ACP] + CoA  (cytosol)
   Genes: FASN

4. HMR_2151, EC 2.3.1.85, 2.3.1.39
   [ACP] + malonyl-CoA -> CoA + malonyl-[ACP]  (cytosol)
   Genes: MCAT or FASN

5. HMR_2177, EC 3.1.2.14, 2.3.1.85
   H2O + tetradecanoyl-[ACP] -> [ACP] + myristic acid  (cytosol)
   Genes: OLAH or FASN

6. HMR_2182, EC 3.1.2.14, 2.3.1.85
   H2O + hexadecanoyl-[ACP] -> [ACP] + palmitate  (cytosol)
   Genes: OLAH or FASN

7. HMR_2248, EC 3.1.2.14, 2.3.1.85
   H2O + tridecanoyl-[ACP] -> [ACP] + tridecylic acid  (cytosol)
   Genes: OLAH or FASN

8. HMR_2253, EC 3.1.2.14, 2.3.1.85
   H2O + pentadecanoyl-[ACP] -> [ACP] + pentadecylic acid  (cytosol)
   Genes: OLAH or FASN

9. HMR_2258, EC 3.1.2.14, 2.3.1.85
   H2O + heptadecanoyl-[ACP] -> [ACP] + margaric acid  (cytosol)
   Genes: OLAH or FASN

Genes: ACOT7, ACOT2, PPT1, BAAT, ACOT4, ACOT1, ACOT6, ENSG00000205794, PPT2, FASN, MCAT, OLAH

Subsystem: Fatty acid transfer reactions